One subsystem of AGORA2 Escherichia coli EC1864, a genome-scale metabolic model of Escherichia coli EC1864, version 2.01: 21 reactions and 16 genes.

1. adenosylcobinamide amidohydrolase, EC 3.5.1.90
   adenosyl-cobyric acid + 1-Aminopropan-2-ol <=> Adenosyl cobinamide + H2O  (cytosol)
   Genes: WP_001322278.1

2. Adenosyl cobinamide kinase, EC 2.7.1.156
   Adenosyl cobinamide + ATP => Adenosyl cobinamide phosphate + ADP + H+  (cytosol)
   Genes: ECEC1864_RS0126975 or (ECEC1864_RS23915 or WP_000951872.1)

3. Adenosyl cobinamide phosphate guanyltransferase, EC 2.7.1.156
   Adenosyl cobinamide phosphate + GTP + H+ => Adenosine-GDP-cobinamide + Diphosphate  (cytosol)
   Genes: 1005549.3.2708_35.peg

4. Adenosylcobalamin 5-phosphate synthase, EC 3.1.3.73
   Adenosine-GDP-cobinamide + N1-(alpha-D-ribosyl)-5,6-dimethylbenzimidazole => Adenosylcobalamin + GMP + H+  (cytosol)
   Genes: 1005549.3.2707_37.peg

5. cob(I)alamin adenosyltransferase, EC 2.5.1.17
   ATP + Cob(I)alamin + H+ <=> Adenosylcobalamin + triphosphate(5-)  (cytosol)

6. Cobinamide adenyltransferase, EC 2.5.1.17
   ATP + Cobinamide + H+ <=> Adenosyl cobinamide + triphosphate(5-)  (cytosol)
   Genes: ECEC1864_RS16095 or ECEC1864_RS20630

7. Adenosyl cobinamide kinase (GTP), EC 2.7.1.156
   Adenosyl cobinamide + GTP => Adenosyl cobinamide phosphate + GDP + H+  (cytosol)
   Genes: ECEC1864_RS0126975 or (ECEC1864_RS23915 or WP_000951872.1)

8. adenosylcobinamide-phosphate synthase, EC 6.3.1.10
   adenosyl-cobyric acid + 1-Aminopropan-2-ol + ATP => Adenosyl cobinamide + ADP + H+ + phosphate  (cytosol)
   Genes: 1005549.3.1582.peg

9. adenosylcobinamide-phosphate synthase, EC 6.3.1.10
   adenosyl-cobyric acid + D-1-Aminopropan-2-ol O-phosphate + ATP => Adenosyl cobinamide phosphate + ADP + H+ + phosphate  (cytosol)
   Genes: 1005549.3.1582.peg

10. precorrin-4 C11-methyltransferase, EC 2.1.1.133
   S-Adenosyl-L-methionine + cobalt-precorrin 4 => S-Adenosyl-L-homocysteine + cobalt-precorrin 5 + H+  (cytosol)

11. S adenosyl L methionine precorrin 1 C methyltransferase
   S-Adenosyl-L-methionine + Precorrin 1 <=> S-Adenosyl-L-homocysteine + dihydrosirohydrochlorin  (cytosol)
   Genes: ECEC1864_RS05160

12. S adenosyl L methionine uroporphyrinogen III C methyltransferase
   S-Adenosyl-L-methionine + Uroporphyrinogen III <=> S-Adenosyl-L-homocysteine + H+ + Precorrin 1  (cytosol)
   Genes: ECEC1864_RS05160

13. sirohydrochlorin dehydrogenase (NAD), EC 1.3.1.76, 2.1.1.107
   dihydrosirohydrochlorin + NAD+ => H+ + NADH + sirohydrochlorin  (cytosol)
   Genes: 1005549.3.4280_1.peg or 1005549.3.4280_1.peg

14. sirohydrochlorin ferrochelatase, EC 2.1.1.107, 1.3.1.76, 4.99.1.4
   Fe2+ + sirohydrochlorin => 3 H+ + Siroheme  (cytosol)
   Genes: ECEC1864_RS05160

15. precorrin-5 C1-methyltransferase, EC 2.1.1.-
   S-Adenosyl-L-methionine + cobalt-precorrin 5 + H2O => Acetaldehyde + S-Adenosyl-L-homocysteine + cobalt-precorrin 6 + H+  (cytosol)

16. Oxygen Independent coproporphyrinogen-III oxidase, EC 1.3.99.22
   2 S-Adenosyl-L-methionine + Coproporphyrinogen III => 2 CO2 + 2 5-Deoxyadenosine + 2 L-methionine + Protoporphyrinogen IX  (cytosol)
   Genes: ECEC1864_RS02370

17. protoporphyrinogen oxidase (anaerobic), EC 1.3.3.4
   3 Fumarate + Protoporphyrinogen IX => Protoporphyrin + 3 Succinate  (cytosol)
   Genes: ECEC1864_RS02420

18. cob(II)yrinic acid a,c-diamide reductase, EC 1.16.8.1
   2 Cob(II)yrinate a,c diamide + NADH => 2 Cob(I)yrinate a,c diamide + H+ + NAD+  (cytosol)

19. cob(I)yrinic acid a,c-diamide adenosyltransferase, EC 2.5.1.17
   ATP + Cob(I)yrinate a,c diamide + H+ => Adenosyl cobyrinate diamide + triphosphate(5-)  (cytosol)
   Genes: 1005549.3.1884_31.peg or 1005549.3.954_31.peg

20. L threonine kinase, EC 2.7.1.177
   ATP + L-threonine => ADP + H+ + L-Threonine O-3-phosphate  (cytosol)

21. alpha-ribazole 5-phosphate phosphatase, EC 3.1.3.-
   N1-(5-Phospho-alpha-D-ribosyl)-5,6-dimethylbenzimidazole + H2O => phosphate + N1-(alpha-D-ribosyl)-5,6-dimethylbenzimidazole  (cytosol)
   Genes: ECEC1864_RS21025

Genes: 1005549.3.2708_35.peg, WP_001322278.1, 1005549.3.1582.peg, ECEC1864_RS0126975, ECEC1864_RS23915, WP_000951872.1, 1005549.3.2707_37.peg, ECEC1864_RS16095, ECEC1864_RS20630, ECEC1864_RS02370, 1005549.3.1884_31.peg, 1005549.3.954_31.peg, ECEC1864_RS05160, ECEC1864_RS02420, ECEC1864_RS21025, 1005549.3.4280_1.peg

Subsystem: Vitamin B12 metabolism